Glycine, serine and threonine metabolism in an organism or community that the file does not name
Subsystem of PST_pao1_temp_biomass_v3 (gregmedlock/psy_recon), a genome-scale metabolic model of an organism or community that the file does not name. It holds 13 reactions and 19 genes.
The model file names no subsystems; reactions are grouped by the subsystem or pathway that their identifiers have in BiGG, VMH, KEGG or MetaCyc, so a group may be only a fragment of its pathway.

- ATP + L-Aspartate <=> ADP + 4-Phospho-L-aspartate in the cytosol. ATP:L-aspartate 4-phosphotransferase (EC 2.7.2.4), encoded by PSPTO_1843.
- H2O + phosphoserine => Phosphate + L-Serine in the cytosol. O-phospho-L-serine phosphohydrolase (EC 3.1.3.3), encoded by PSPTO_2281.
- L-Serine => NH3 + Pyruvate in the cytosol. L-serine ammonia-lyase (EC 4.2.1.13, 4.3.1.17, 4.3.1.19), encoded by PSPTO_1886 and PSPTO_1886.
- H2O + Glycine + 5-10-Methylenetetrahydrofolate <=> L-Serine + Tetrahydrofolate in the cytosol. 5,10-Methylenetetrahydrofolate:glycine hydroxymethyltransferase (EC 2.1.2.1), encoded by PSPTO_4632 or PSPTO_0461.
- L-Serine + Indoleglycerol phosphate => H2O + L-Tryptophan + Glyceraldehyde3-phosphate in the cytosol. L-serine hydro-lyase [adding 1-C-(indol-3-yl)glycerol 3-phosphate; L-tryptophan and glyceraldehyde-3-phosphate-forming] (EC 4.2.1.20), encoded by PSPTO_0159 and PSPTO_0158.
- H2O + O2 + Sarcosine => H2O2 + Glycine + Formaldehyde in the cytosol. Sarcosine:oxygen oxidoreductase (demethylating) (EC 1.5.3.1), encoded by PSPTO_0458 and PSPTO_0460 and PSPTO_0459 and PSPTO_0457.
- H2O + O2 + Glycine => NH3 + H2O2 + Glyoxalate in the cytosol. glycine:oxygen oxidoreductase (deaminating) (EC 1.4.3.19, 1.4.3.2, 1.4.3.3), encoded by PSPTO_0817.
- Glycine + L-Arginine <=> Ornithine + Glycocyamine in the cytosol. L-Arginine:glycine amidinotransferase (EC 2.1.4.1), encoded by PSPTO_0873.
- ATP + Glycerate <=> ADP + H+ + 3-Phosphoglycerate in the cytosol. ATP:(R)-glycerate 3-phosphotransferase (EC 2.7.1.31), encoded by PSPTO_3280.
- NADP + L-Homoserine <=> NADPH + H+ + L-Aspartate4-semialdehyde in the cytosol. L-Homoserine:NADP+ oxidoreductase (EC 1.1.1.3), encoded by PSPTO_1480.
- H2O + NAD + Betaine aldehyde => NADH + 2 H+ + BET in the cytosol. p-cumic alcohol:NAD+ oxidoreductase (EC 1.2.1.8), encoded by PSPTO_1558 or PSPTO_0092.
- 2-Oxoglutarate + phosphoserine <=> L-Glutamate + 3-Phosphonooxypyruvate in the cytosol. 3-Phosphoserine:2-oxoglutarate aminotransferase (EC 2.6.1.52), encoded by PSPTO_1746.
- NAD + Dihydrolipolprotein <=> NADH + H+ + Lipoylprotein in the cytosol. dihydrolipoylprotein:NAD+ oxidoreductase (EC 1.8.1.4), encoded by PSPTO_2201.